A KEGG organism pathway
Organism: Eublepharis macularius (Leopard gecko) (Eukaryotes > Animals > Reptiles > Squamata) (part 9 of 15)
The steps and any description are KEGG's general ones. This genome's genes are matched to them by orthology.

Further reactions:
Tetrahydrofolate <=> 10-Formyltetrahydrofolate. L-Methionyl-tRNA + 10-Formyltetrahydrofolate <=> Tetrahydrofolate + N-Formylmethionyl-tRNA (R03940, EC 2.1.2.9). Catalysed by methionyl-tRNA formyltransferase: MTFMT (129345671).
Tetrahydrofolate <=> 5,10-Methenyltetrahydrofolate. 5'-Phosphoribosylglycinamide + 5,10-Methenyltetrahydrofolate + H2O <=> 5'-Phosphoribosyl-N-formylglycinamide + Tetrahydrofolate (R04326, EC 2.1.2.2). Catalysed by phosphoribosylamine--glycine ligase / phosphoribosylglycinamide formyltransferase / phosphoribosylformylglycinamidine cyclo-ligase: GART, 129326119.
Folate <=> Tetrahydrofolate. Tetrahydrofolate + 2 NADP+ <=> Folate + 2 NADPH + 2 H+ (R00940, EC 1.5.1.3). Catalysed by dihydrofolate reductase: DHFR.
Dihydrofolate <=> Folate. Dihydrofolate + NADP+ <=> Folate + NADPH + H+ (R02236, EC 1.5.1.3). Catalysed by dihydrofolate reductase: DHFR.
L-Methionine <=> 4-Methylthio-2-oxobutanoic acid. L-Methionine + H2O + Oxygen <=> 4-Methylthio-2-oxobutanoic acid + Ammonia + Hydrogen peroxide (R00648, EC 1.4.3.2). Catalysed by L-amino-acid oxidase: 129327468, 129327681, 129327696, 129327697, 129327698, 129328350, 129328515, 129328976, 129329228.
Methanethiol <=> Hydrogen sulfide. Methanethiol + Oxygen + H2O <=> Hydrogen sulfide + Formaldehyde + Hydrogen peroxide (R01851, EC 1.8.3.4). Catalysed by methanethiol oxidase: 129329067, 129329976, 129332476, 129342196.
Thiosulfate <=> Sulfite. Thiosulfate + Cyanide ion <=> Sulfite + Thiocyanate (R01931, EC 2.8.1.1). Catalysed by thiosulfate/3-mercaptopyruvate sulfurtransferase: MPST, TST.
ADP <=> AMP. ADP + H2O <=> AMP + Orthophosphate (R00122, EC 3.6.1.5). Catalysed by apyrase: ENTPD1, ENTPD3, ENTPD8.
AMP <=> Adenosine. ATP + Adenosine <=> ADP + AMP (R00185, EC 2.7.1.20). Catalysed by adenosine kinase: ADK (129332304).
Adenosine <=> Adenine. Adenosine + Orthophosphate <=> Adenine + alpha-D-Ribose 1-phosphate (R01561, EC 2.4.2.1). Catalysed by purine-nucleoside phosphorylase: 129329970, PNP; purine-nucleoside/S-methyl-5'-thioadenosine phosphorylase / adenosine deaminase: LACC1.
AMP <=> Adenine. AMP + Diphosphate <=> Adenine + 5-Phospho-alpha-D-ribose 1-diphosphate (R00190, EC 2.4.2.7). Catalysed by adenine phosphoribosyltransferase: APRT (129344218).
P1,P4-Bis(5'-adenosyl)tetraphosphate <=> ATP. P1,P4-Bis(5'-adenosyl)tetraphosphate + H2O <=> ATP + AMP (R00184, EC 3.6.1.17). Catalysed by bis(5'-nucleosidyl)-tetraphosphatase: NUDT2 (129334807).
ATP <=> AMP. ATP + H2O <=> AMP + Diphosphate (R00087, EC 3.6.1.9). Catalysed by ectonucleotide pyrophosphatase/phosphodiesterase family member 1/3: ENPP1, ENPP3.
ATP <=> 3',5'-Cyclic AMP. ATP <=> 3',5'-Cyclic AMP + Diphosphate (R00089, EC 4.6.1.1). Catalysed by adenylate cyclase 1: ADCY1; adenylate cyclase 2: ADCY2; adenylate cyclase 3: ADCY3; adenylate cyclase 4: ADCY4; adenylate cyclase 5: ADCY5; adenylate cyclase 6: ADCY6; adenylate cyclase 7: ADCY7; adenylate cyclase 8: ADCY8; adenylate cyclase 9: ADCY9; adenylate cyclase 10: 129323604, 129330308.
3',5'-Cyclic AMP <=> AMP. 3',5'-Cyclic AMP + H2O <=> AMP (R00191, EC 3.1.4.17, 3.1.4.53). Catalysed by cAMP-specific phosphodiesterase 4: PDE4C (129329910), PDE4B (129330029), PDE4D (129334723), PDE4A (129346109); cGMP-inhibited 3',5'-cyclic phosphodiesterase B: PDE3B; dual 3',5'-cyclic-AMP and -GMP phosphodiesterase 11: PDE11A; calcium/calmodulin-dependent 3',5'-cyclic nucleotide phosphodiesterase: 129323912, PDE1A, PDE1C, PDE1B; cGMP-dependent 3',5'-cyclic phosphodiesterase: PDE2A; high affinity cAMP-specific 3',5'-cyclic phosphodiesterase 7: PDE7B (129331250), PDE7A (129333623); high affinity cAMP-specific and IBMX-insensitive 3',5'-cyclic phosphodiesterase 8: PDE8B (129334569), PDE8A (129345573); cAMP and cAMP-inhibited cGMP 3',5'-cyclic phosphodiesterase 10: PDE10A; cGMP-inhibited 3',5'-cyclic phosphodiesterase A: PDE3A.
dATP <=> dADP. dATP + Pyruvate <=> dADP + Phosphoenolpyruvate (R01138, EC 2.7.1.40). Catalysed by pyruvate kinase: PKM; pyruvate kinase isozymes R/L: PKLR.
dADP <=> dAMP. ATP + dAMP <=> ADP + dADP (R01547, EC 2.7.4.3). Catalysed by adenylate kinase: AK7, AK5, AK4, 129335727, AK8, AK1, AK2, 129346572; adenylate kinase: AK6; adenylate/nucleoside-diphosphate kinase: AK9.
dAMP <=> Deoxyadenosine. dAMP + H2O <=> Deoxyadenosine + Orthophosphate (R02088, EC 3.1.3.5, 3.1.3.89). Catalysed by 5'-nucleotidase: 129324540, NT5C1B, NT5C, NT5C2, 129334538, NT5M, 129342527, NT5C1A; 5'-deoxynucleotidase: HDDC2; 5'-nucleotidase: NT5E.
Deoxyadenosine <=> Deoxyinosine. Deoxyadenosine + H2O <=> Deoxyinosine + Ammonia (R02556, EC 3.5.4.4). Catalysed by adenosine deaminase: ADA; adenosine deaminase CECR1: ADA2.
Deoxyadenosine <=> Adenine. Deoxyadenosine + Orthophosphate <=> Adenine + 2-Deoxy-D-ribose 1-phosphate (R02557, EC 2.4.2.1). Catalysed by purine-nucleoside phosphorylase: 129329970, PNP.
dAMP <=> Deoxyadenosine. ATP + Deoxyadenosine <=> ADP + dAMP (R02089, EC 2.7.1.76). Catalysed by deoxycitidine/deoxyadenosine/deoxyguanosine kinase: 129329020, DCK.
Sulfite <=> Sulfate. Sulfite + Oxygen + H2O <=> Sulfate + Hydrogen peroxide (R00533, EC 1.8.3.1). Catalysed by sulfite oxidase: SUOX (129346631).
Hydrogen sulfide <=> S-Sulfanylglutathione. Hydrogen sulfide + Glutathione + Quinone <=> S-Sulfanylglutathione + Hydroquinone (R11929, EC 1.8.5.8). Catalysed by eukaryotic sulfide quinone oxidoreductase: SQOR (129345431).
S-Sulfanylglutathione <=> Sulfite. S-Sulfanylglutathione + Oxygen + H2O <=> Glutathione + Sulfite (R08678, EC 1.13.11.18). Catalysed by sulfur dioxygenase: ETHE1 (129343442).
Cob(I)yrinate a,c diamide <=> Adenosyl cobyrinate a,c diamide. Cob(I)yrinate a,c diamide + ATP <=> Adenosyl cobyrinate a,c diamide + Triphosphate (R05220, EC 2.5.1.17). Catalysed by cob(I)alamin adenosyltransferase: MMAB.
1-(5'-Phosphoribosyl)-5-amino-4-imidazolecarboxamide <=> 5-Amino-4-imidazolecarboxyamide. 1-(5'-Phosphoribosyl)-5-amino-4-imidazolecarboxamide + Diphosphate <=> 5-Amino-4-imidazolecarboxyamide + 5-Phospho-alpha-D-ribose 1-diphosphate (R04378, EC 2.4.2.7). Catalysed by adenine phosphoribosyltransferase: APRT.
Hypoxanthine <=> Deoxyinosine. Deoxyinosine + Orthophosphate <=> Hypoxanthine + 2-Deoxy-D-ribose 1-phosphate (R02748, EC 2.4.2.1). Catalysed by purine-nucleoside phosphorylase: 129329970, PNP.
IMP <=> Hypoxanthine. IMP + Diphosphate <=> Hypoxanthine + 5-Phospho-alpha-D-ribose 1-diphosphate (R01132, EC 2.4.2.8). Catalysed by hypoxanthine phosphoribosyltransferase: HPRT1.
IMP <=> GMP. IMP + Ammonia + NADP+ <=> GMP + NADPH + H+ (R01134, EC 1.7.1.7). Catalysed by GMP reductase: GMPR (129333393), GMPR2 (129340236).
Dimethylallyl diphosphate <=> tRNA containing 6-isopentenyladenosine. Dimethylallyl diphosphate + tRNA adenine <=> Diphosphate + tRNA containing 6-isopentenyladenosine (R01122, EC 2.5.1.75). Catalysed by tRNA dimethylallyltransferase: TRIT1 (129343578).
3-Methyl-2-oxobutanoic acid <=> [Dihydrolipoyllysine-residue (2-methylpropanoyl)transferase] S-(2-methylpropanoyl)dihydrolipoyllysine. 3-Methyl-2-oxobutanoic acid + Enzyme N6-(lipoyl)lysine <=> [Dihydrolipoyllysine-residue (2-methylpropanoyl)transferase] S-(2-methylpropanoyl)dihydrolipoyllysine + CO2 (R01701, EC 1.2.4.4). Catalysed by 2-oxoisovalerate dehydrogenase E1 component subunit alpha: BCKDHA; 2-oxoisovalerate dehydrogenase E1 component subunit beta: BCKDHB.
2-Oxobutanoate <=> 2-(alpha-Hydroxypropyl)thiamine diphosphate. 2-Oxobutanoate + Thiamin diphosphate <=> 2-(alpha-Hydroxypropyl)thiamine diphosphate + CO2 (R10996, EC 1.2.4.4). Catalysed by 2-oxoisovalerate dehydrogenase E1 component subunit alpha: BCKDHA; 2-oxoisovalerate dehydrogenase E1 component subunit beta: BCKDHB.
2-(alpha-Hydroxypropyl)thiamine diphosphate <=> Enzyme N6-(S-propyldihydrolipoyl)lysine. 2-(alpha-Hydroxypropyl)thiamine diphosphate + Enzyme N6-(lipoyl)lysine <=> Enzyme N6-(S-propyldihydrolipoyl)lysine + Thiamin diphosphate (R10997, EC 1.2.4.4). Catalysed by 2-oxoisovalerate dehydrogenase E1 component subunit alpha: BCKDHA; 2-oxoisovalerate dehydrogenase E1 component subunit beta: BCKDHB.
(S)-3-Methyl-2-oxopentanoic acid <=> [Dihydrolipoyllysine-residue (2-methylpropanoyl)transferase] S-(2-methylbutanoyl)dihydrolipoyllysine. (S)-3-Methyl-2-oxopentanoic acid + Enzyme N6-(lipoyl)lysine <=> [Dihydrolipoyllysine-residue (2-methylpropanoyl)transferase] S-(2-methylbutanoyl)dihydrolipoyllysine + CO2 (R04225, EC 1.2.4.4). Catalysed by 2-oxoisovalerate dehydrogenase E1 component subunit alpha: BCKDHA; 2-oxoisovalerate dehydrogenase E1 component subunit beta: BCKDHB.
(S)-2-Methylbutanoyl-CoA <=> [Dihydrolipoyllysine-residue (2-methylpropanoyl)transferase] S-(2-methylbutanoyl)dihydrolipoyllysine. (S)-2-Methylbutanoyl-CoA + Enzyme N6-(dihydrolipoyl)lysine <=> CoA + [Dihydrolipoyllysine-residue (2-methylpropanoyl)transferase] S-(2-methylbutanoyl)dihydrolipoyllysine (R03174, EC 2.3.1.168). Catalysed by 2-oxoisovalerate dehydrogenase E2 component (dihydrolipoyl transacylase): DBT.
D-Fructose <=> D-Fructose 6-phosphate. ATP + D-Fructose <=> ADP + D-Fructose 6-phosphate (R00760, EC 2.7.1.1). Catalysed by hexokinase: HK3, HK1, 129332165, 129342029.
D-Fructose <=> D-Fructose 1-phosphate. ATP + D-Fructose <=> ADP + D-Fructose 1-phosphate (R00866, EC 2.7.1.3). Catalysed by ketohexokinase: KHK (129338031).
D-Fructose 1-phosphate <=> Glycerone phosphate. D-Fructose 1-phosphate <=> Glycerone phosphate + D-Glyceraldehyde (R02568, EC 4.1.2.13). Catalysed by fructose-bisphosphate aldolase, class I: 129326135, ALDOB, ALDOA, ALDOC.
alpha-D-Glucose <=> beta-D-Glucose (R01602, EC 5.1.3.3). Catalysed by aldose 1-epimerase: GALM.
beta-D-Glucose <=> beta-D-Glucose 6-phosphate. ATP + beta-D-Glucose <=> ADP + beta-D-Glucose 6-phosphate (R01600, EC 2.7.1.1, 2.7.1.2). Catalysed by hexokinase: HK3, HK1, 129332165, 129342029; glucokinase: GCK.
beta-D-Glucose <=> beta-D-Glucose 6-phosphate. beta-D-Glucose + ADP <=> beta-D-Glucose 6-phosphate + AMP (R09086, EC 2.7.1.147). Catalysed by ADP-dependent glucokinase: ADPGK.
alpha-D-Glucose <=> Dextrin. Dextrin + H2O <=> D-Glucose + Dextrin (R01791, EC 3.2.1.3). Catalysed by maltase-glucoamylase: SI (129332037).
alpha-D-Glucose 6-phosphate <=> alpha-D-Glucose. alpha-D-Glucose 6-phosphate + H2O <=> alpha-D-Glucose + Orthophosphate (R01788, EC 3.1.3.9). Catalysed by glucose-6-phosphatase: G6PC2 (129324784), 129338511, G6PC3 (129338885), 129340646.
(Man)1 (Ser/Thr)1 <=> (GlcNAc)1 (Man)1 (Ser/Thr)1. UDP-N-acetyl-D-glucosamine + G13027 <=> UDP + G13026 (R07619, EC 2.4.1.-). Catalysed by beta-1,2-N-acetylglucosaminyltransferase: POMGNT1 (129329873).
(GlcNAc)1 (Man)1 (Ser/Thr)1 <=> (GlcNAc)2 (Man)1 (Ser/Thr)1. UDP-N-acetyl-D-glucosamine + G13026 <=> UDP + G13028 (R07621, EC 2.4.1.-). Catalysed by mannosyl alpha-1,6-glycoprotein beta-1,6-N-acetyl-glucosaminyltransferase, isozyme B: MGAT5B.
CTP <=> CMP. CTP + H2O <=> CMP + Diphosphate (R00515, EC 3.6.1.9, 3.6.1.-). Catalysed by ectonucleotide pyrophosphatase/phosphodiesterase family member 1/3: ENPP1, ENPP3; putative bifunctional nucleoside triphosphate pyrophosphatase / methyltransferase: ASMTL (129326502).
CMP <=> Cytidine. CMP + H2O <=> Cytidine + Orthophosphate (R00511, EC 3.1.3.5, 3.1.3.91). Catalysed by 5'-nucleotidase: 129324540, NT5C1B, NT5C, NT5C2, 129334538, NT5M, 129342527, NT5C1A; 5'-nucleotidase: NT5E; 7-methylguanosine nucleotidase: NT5C3A (129337550), NT5C3B (129338271).
Cytidine <=> Uridine. Cytidine + H2O <=> Uridine + Ammonia (R01878, EC 3.5.4.5). Catalysed by cytidine deaminase: CDA (129345052); cytidine deaminase: CDADC1 (129324006).
Malonate <=> Malonyl-CoA. ATP + Malonate + CoA <=> AMP + Diphosphate + Malonyl-CoA (R12300, EC 6.2.1.76, 6.2.1.-). Catalysed by malonyl-CoA/methylmalonyl-CoA synthetase: ACSF3.
Uracil <=> Pseudouridine 5'-phosphate. Uracil + D-Ribose 5-phosphate <=> Pseudouridine 5'-phosphate + H2O (R01055, EC 4.2.1.70). Catalysed by pseudouridylate synthase / pseudouridine kinase: 129336129.
CMP <=> Cytidine. ATP + Cytidine <=> ADP + CMP (R00513, EC 2.7.1.48). Catalysed by uridine kinase: UCKL1 (129330149), 129331396, 129338518, UCK1 (129342231).
CMP <=> Cytidine. UTP + Cytidine <=> UDP + CMP (R00516). Catalysed by uridine kinase: UCKL1, 129331396, 129338518, UCK1.
CMP <=> Cytidine. GTP + Cytidine <=> GDP + CMP (R00517, EC 2.7.1.48). Catalysed by uridine kinase: UCKL1, 129331396, 129338518, UCK1.
CMP <=> Cytidine. dATP + Cytidine <=> dADP + CMP (R01548). Catalysed by uridine kinase: UCKL1, 129331396, 129338518, UCK1.
CMP <=> Cytidine. dGTP + Cytidine <=> dGDP + CMP (R02091). Catalysed by uridine kinase: UCKL1, 129331396, 129338518, UCK1.
CMP <=> Cytidine. dCTP + Cytidine <=> dCDP + CMP (R02371). Catalysed by uridine kinase: UCKL1, 129331396, 129338518, UCK1.
CMP <=> Cytidine. dUTP + Cytidine <=> dUDP + CMP (R02372). Catalysed by uridine kinase: UCKL1, 129331396, 129338518, UCK1.
CTP <=> CDP. CTP + H2O <=> CDP + Orthophosphate (R00569, EC 3.6.1.5). Catalysed by apyrase: ENTPD1, ENTPD3, ENTPD8.
CDP <=> CMP. ATP + CMP <=> ADP + CDP (R00512, EC 2.7.4.14). Catalysed by UMP-CMP kinase: CMPK1; UMP-CMP kinase 2, mitochondrial: CMPK2.
CDP <=> CMP. CDP + H2O <=> CMP + Orthophosphate (R00514, EC 3.6.1.5). Catalysed by apyrase: ENTPD1, ENTPD3, ENTPD8.
dCTP <=> dCMP. dCTP + H2O <=> dCMP + Diphosphate (R01668, EC 3.6.1.12). Catalysed by dCTP diphosphatase: DCTPP1 (129338503).
UTP <=> UDP. UTP + H2O <=> UDP + Orthophosphate (R00159, EC 3.6.1.5). Catalysed by apyrase: ENTPD1, ENTPD3, ENTPD8.
dUDP <=> dUMP. ATP + dUMP <=> ADP + dUDP (R02098, EC 2.7.4.9). Catalysed by dTMP kinase: DTYMK.
dUMP <=> dCMP. dCMP + H2O <=> dUMP + Ammonia (R01663, EC 3.5.4.12). Catalysed by dCMP deaminase: DCTD (129336786).
L-Lysine + Biotin <=> Biocytin. Biocytin + H2O <=> Biotin + L-Lysine (R01077, EC 3.5.1.12). Catalysed by biotinidase: BTD (129337494).
D-Proline <=> 1-Pyrroline-2-carboxylate. D-Proline + Oxygen <=> 1-Pyrroline-2-carboxylate + Hydrogen peroxide (R02894, EC 1.4.3.3). Catalysed by D-amino-acid oxidase: DAO.
Cadaverine <=> 5-Aminopentanal. Cadaverine + H2O + Oxygen <=> 5-Aminopentanal + Ammonia + Hydrogen peroxide (R06740, EC 1.4.3.21). Catalysed by primary-amine oxidase: 129338653, 129339084, 129339087, 129340591.
(S)-2,3,4,5-Tetrahydropyridine-2-carboxylate <=> L-Pipecolate. L-Pipecolate + Oxygen <=> (S)-2,3,4,5-Tetrahydropyridine-2-carboxylate + Hydrogen peroxide (R02204, EC 1.5.3.7). Catalysed by sarcosine oxidase / L-pipecolate oxidase: PIPOX.
D-Serine <=> Pyruvate. D-Serine <=> Pyruvate + Ammonia (R00221, EC 4.3.1.18). Catalysed by D-serine ammonia-lyase: 129337978.
L-Serine <=> Dehydroalanine. L-Serine <=> Dehydroalanine + H2O (R00590, EC 4.3.1.17). Catalysed by L-serine/L-threonine ammonia-lyase: 129340865, 129341637.
L-Serine <=> L-Cysteine. L-Serine + Hydrogen sulfide <=> L-Cysteine + H2O (R00891, EC 4.2.1.22). Catalysed by cystathionine beta-synthase: 129325755, 129326686.
L-Serine <=> 5,10-Methylenetetrahydromethanopterin. L-Serine + 5,6,7,8-Tetrahydromethanopterin <=> 5,10-Methylenetetrahydromethanopterin + Glycine + H2O (R09099, EC 2.1.2.1). Catalysed by glycine hydroxymethyltransferase: SHMT1, SHMT2.
Chitin <=> N-Acetyl-D-glucosamine. Chitin + H2O <=> N-Acetyl-D-glucosamine + Chitin (R01206, EC 3.2.1.14). Catalysed by chitinase: 129330071, CHIA (129330107), 129330186, 129330188, 129330393, 129330408, 129330525, 129331202.
N-Acetyl-D-glucosamine <=> N-Acetyl-D-mannosamine (R01207, EC 5.1.3.8). Catalysed by N-acylglucosamine 2-epimerase: RENBP (129346017).
Chitin <=> Chitobiose. Chitin + H2O <=> Chitobiose + Chitin (R02334, EC 3.2.1.14). Catalysed by chitinase: 129330071, CHIA, 129330186, 129330188, 129330393, 129330408, 129330525, 129331202.
Chitobiose <=> N-Acetyl-D-glucosamine. Chitobiose + H2O <=> 2 N-Acetyl-D-glucosamine (R00022, EC 3.2.1.52). Catalysed by hexosaminidase: HEXB, HEXA.
Uroporphyrinogen I <=> Coproporphyrinogen I. Uroporphyrinogen I <=> Coproporphyrinogen I + 4 CO2 (R04972, EC 4.1.1.37). Catalysed by uroporphyrinogen decarboxylase: UROD.
Heme <=> Biliverdin. Heme + 3 [Reduced NADPH---hemoprotein reductase] + 3 Oxygen <=> Biliverdin + CO + Fe2+ + 3 [Oxidized NADPH---hemoprotein reductase] + 3 H2O (R00311, EC 1.14.14.18). Catalysed by heme oxygenase 1: HMOX1 (129336308); heme oxygenase 2: HMOX2 (129338364).
Heme <=> Cytochrome c. Cytochrome c <=> Apocytochrome c + Heme (R02480, EC 4.4.1.17). Catalysed by cytochrome c heme-lyase: 129331474.
Heme <=> Heme O. Heme + H2O + trans,trans-Farnesyl diphosphate <=> Heme O + Diphosphate (R07411, EC 2.5.1.141). Catalysed by heme o synthase: 129329206.
Heme O <=> Heme A. Heme O + H2O + 2 Acceptor <=> Heme A + 2 Reduced acceptor (R07412, EC 1.17.99.9). Catalysed by heme a synthase: COX15 (129331993).
L-Proline <=> Hydroxyproline. L-Proline + 2-Oxoglutarate + Oxygen <=> Hydroxyproline + Succinate + CO2 (R01252, EC 1.14.11.2). Catalysed by prolyl 4-hydroxylase: P4HA3 (129326105), P4HA2 (129327537), P4HA1 (129332259).
Hydroxyproline <=> L-1-Pyrroline-3-hydroxy-5-carboxylate. Hydroxyproline + NAD+ <=> L-1-Pyrroline-3-hydroxy-5-carboxylate + NADH + H+ (R03291, EC 1.5.1.2). Catalysed by pyrroline-5-carboxylate reductase: PYCR1, PYCR3.
Hydroxyproline <=> L-1-Pyrroline-3-hydroxy-5-carboxylate. Hydroxyproline + NADP+ <=> L-1-Pyrroline-3-hydroxy-5-carboxylate + NADPH + H+ (R03293, EC 1.5.1.2). Catalysed by pyrroline-5-carboxylate reductase: PYCR1, PYCR3.
Hydroxyproline <=> L-1-Pyrroline-3-hydroxy-5-carboxylate. Hydroxyproline + Quinone <=> L-1-Pyrroline-3-hydroxy-5-carboxylate + Hydroquinone (R03295, EC 1.5.5.3). Catalysed by hydroxyproline dehydrogenase: PRODH2 (129338259).
alpha-D-Ribose 1-phosphate <=> D-Ribose 5-phosphate (R01057, EC 5.4.2.2, 5.4.2.7). Catalysed by phosphoglucomutase: PGM1; phosphoglucomutase / phosphopentomutase: PGM2.
UMP <=> UTP. UTP + H2O <=> UMP + Diphosphate (R00662, EC 3.6.1.9, 3.6.1.-). Catalysed by ectonucleotide pyrophosphatase/phosphodiesterase family member 1/3: ENPP1, ENPP3; putative bifunctional nucleoside triphosphate pyrophosphatase / methyltransferase: ASMTL.
UMP <=> Uridine. UMP + H2O <=> Uridine + Orthophosphate (R00963, EC 3.1.3.5). Catalysed by 5'-nucleotidase: 129324540, NT5C1B, NT5C, NT5C2, 129334538, NT5M, 129342527, NT5C1A; 5'-nucleotidase: NT5E.
UMP <=> Uridine. UTP + Uridine <=> UDP + UMP (R00967). Catalysed by uridine kinase: UCKL1, 129331396, 129338518, UCK1.
UMP <=> Uridine. GTP + Uridine <=> GDP + UMP (R00968, EC 2.7.1.48). Catalysed by uridine kinase: UCKL1, 129331396, 129338518, UCK1.
UMP <=> Uridine. ITP + Uridine <=> IDP + UMP (R00970). Catalysed by uridine kinase: UCKL1, 129331396, 129338518, UCK1.
UMP <=> Uridine. dGTP + Uridine <=> dGDP + UMP (R01880). Catalysed by uridine kinase: UCKL1, 129331396, 129338518, UCK1.
UMP <=> Uridine. dTTP + Uridine <=> dTDP + UMP (R02097). Catalysed by uridine kinase: UCKL1, 129331396, 129338518, UCK1.
UMP <=> Uridine. dCTP + Uridine <=> dCDP + UMP (R02327). Catalysed by uridine kinase: UCKL1, 129331396, 129338518, UCK1.
UMP <=> Uridine. dUTP + Uridine <=> dUDP + UMP (R02332). Catalysed by uridine kinase: UCKL1, 129331396, 129338518, UCK1.
Riboflavin <=> FMN. FMN + H2O <=> Riboflavin + Orthophosphate (R00548, EC 3.1.3.2). Catalysed by tartrate-resistant acid phosphatase type 5: ACP5 (129346553); low molecular weight phosphotyrosine protein phosphatase: ACP1; lysosomal acid phosphatase: ACP2 (129324230).
FAD <=> FMN. FAD + H2O <=> AMP + FMN (R00160, EC 3.6.1.9). Catalysed by ectonucleotide pyrophosphatase/phosphodiesterase family member 1/3: ENPP1, ENPP3.
Thiamin diphosphate <=> Thiamin monophosphate. Thiamin diphosphate + H2O <=> Thiamin monophosphate + Orthophosphate (R00615, EC 3.6.1.15). Catalysed by nucleoside-triphosphatase: NTPCR.
Thiamin diphosphate <=> Thiamin triphosphate. Thiamin triphosphate + H2O <=> Thiamin diphosphate + Orthophosphate (R00618, EC 3.6.1.28). Catalysed by thiamine-triphosphatase: THTPA (129338604).
Thiamin diphosphate <=> Thiamin triphosphate. Thiamin diphosphate + ADP <=> Thiamin triphosphate + AMP (R11319, EC 2.7.4.3). Catalysed by adenylate kinase: AK7, AK5, AK4, 129335727, AK8, AK1, AK2, 129346572.
1-Phosphatidyl-D-myo-inositol <=> Inositol 1-phosphate. 1-Phosphatidyl-D-myo-inositol + H2O <=> Inositol 1-phosphate + 1,2-Diacyl-sn-glycerol (R03332, EC 3.1.4.11, 4.6.1.13). Catalysed by phosphatidylinositol phospholipase C, gamma-1: PLCG1, 129333103; 1-phosphatidylinositol phosphodiesterase: 129346557; phosphatidylinositol phospholipase C, delta: PLCD4, PLCD1, PLCD3; phosphatidylinositol phospholipase C, beta: PLCB2, PLCB1, PLCB4, PLCB3; phosphatidylinositol phospholipase C, gamma-2: PLCG2; phosphatidylinositol phospholipase C, epsilon: PLCE1; phosphatidylinositol phospholipase C, zeta: PLCZ1, 129336122; phosphatidylinositol phospholipase C, eta: PLCH1, PLCH2.
Inositol 1-phosphate <=> myo-Inositol. Inositol 1-phosphate + H2O <=> myo-Inositol + Orthophosphate (R01185, EC 3.1.3.25). Catalysed by myo-inositol-1(or 4)-monophosphatase: IMPA1, IMPA2.
myo-Inositol + CDP-diacylglycerol <=> 1-Phosphatidyl-D-myo-inositol. CDP-diacylglycerol + myo-Inositol <=> CMP + 1-Phosphatidyl-D-myo-inositol (R01802, EC 2.7.8.11). Catalysed by CDP-diacylglycerol--inositol 3-phosphatidyltransferase: CDIPT (129340292).
1-Phosphatidyl-D-myo-inositol <=> 1-Phosphatidyl-1D-myo-inositol 3-phosphate. ATP + 1-Phosphatidyl-D-myo-inositol <=> ADP + 1-Phosphatidyl-1D-myo-inositol 3-phosphate (R03362, EC 2.7.1.137, 2.7.1.154). Catalysed by phosphatidylinositol 3-kinase: PIK3C3 (129335074); phosphatidylinositol-4-phosphate 3-kinase: PIK3C2A (129323828), PIK3C2B (129329717).
1-Phosphatidyl-D-myo-inositol <=> 1-Phosphatidyl-1D-myo-inositol 3-phosphate. 1-Phosphatidyl-1D-myo-inositol 3-phosphate + H2O <=> 1-Phosphatidyl-D-myo-inositol + Orthophosphate (R03363, EC 3.1.3.64, 3.1.3.67). Catalysed by myotubularin: MTM1 (129341505); phosphatidylinositol-3,4,5-trisphosphate 3-phosphatase and dual-specificity protein phosphatase PTEN: PTEN (129332111).
1-Phosphatidyl-D-myo-inositol <=> 1-Phosphatidyl-1D-myo-inositol 4-phosphate. 1-Phosphatidyl-1D-myo-inositol 4-phosphate + H2O <=> 1-Phosphatidyl-D-myo-inositol + Orthophosphate (R11680, EC 3.1.3.-). Catalysed by phosphatidylinositol 4-phosphatase: SACM1L (129337794); phosphatidylinositol 4-phosphatase: INPP5F (129332832).
1-Phosphatidyl-1D-myo-inositol 4-phosphate <=> 1-Phosphatidyl-D-myo-inositol 4,5-bisphosphate. 1-Phosphatidyl-D-myo-inositol 4,5-bisphosphate + H2O <=> 1-Phosphatidyl-1D-myo-inositol 4-phosphate + Orthophosphate (R04404, EC 3.1.3.36). Catalysed by inositol polyphosphate 5-phosphatase INPP5B/F: OCRL (129341071), INPP5B (129343207); inositol polyphosphate 5-phosphatase INPP5E: INPP5E (129342058); synaptojanin: SYNJ1 (129326564), SYNJ2 (129336806).
1-Phosphatidyl-1D-myo-inositol 4-phosphate <=> 1-Phosphatidyl-1D-myo-inositol 3,4-bisphosphate. ATP + 1-Phosphatidyl-1D-myo-inositol 4-phosphate <=> ADP + 1-Phosphatidyl-1D-myo-inositol 3,4-bisphosphate (R05795, EC 2.7.1.154). Catalysed by phosphatidylinositol-4-phosphate 3-kinase: PIK3C2A, PIK3C2B.
1-Phosphatidyl-1D-myo-inositol 3,4-bisphosphate <=> 1-Phosphatidyl-1D-myo-inositol 3-phosphate. 1-Phosphatidyl-1D-myo-inositol 3,4-bisphosphate + H2O <=> 1-Phosphatidyl-1D-myo-inositol 3-phosphate + Orthophosphate (R07299, EC 3.1.3.66). Catalysed by inositol polyphosphate-4-phosphatase: INPP4A, INPP4B.
(GlcN)1 (Ino-P)1 <=> 6-(alpha-D-glucosaminyl)-1D-myo-inositol. G00144 + H2O <=> 6-(alpha-D-glucosaminyl)-1D-myo-inositol + Phosphatidate (R06623, EC 3.1.4.50). Catalysed by glycosylphosphatidylinositol phospholipase D: GPLD1 (129333212).
(GlcN)1 (Ino(acyl)-P)1 (Man)4 (EtN)1 (P)1 <=> (GlcN)1 (Ino(acyl)-P)1 (Man)4 (EtN)2 (P)2. Phosphatidylethanolamine + G00140 <=> 1,2-Diacyl-sn-glycerol + G00141 (R05923, EC 2.7.-.-). Catalysed by GPI ethanolamine phosphate transferase 2/3 subunit F: PIGF; GPI ethanolamine phosphate transferase 3 subunit O: PIGO.
(GlcN)1 (Ino(acyl)-P)1 (Man)4 (EtN)2 (P)2 <=> (GlcN)1 (Ino(acyl)-P)1 (Man)4 (EtN)3 (P)3. Phosphatidylethanolamine + G00141 <=> 1,2-Diacyl-sn-glycerol + G00151 (R05924, EC 2.7.-.-). Catalysed by GPI ethanolamine phosphate transferase 2/3 subunit F: PIGF; ethanolamine phosphate transferase 2 subunit G: PIGG.
Menaquinone <=> Menaquinol. Menaquinone + H+ + NADH <=> Menaquinol + NAD+ (R02964, EC 1.6.5.2). Catalysed by NAD(P)H dehydrogenase (quinone): NQO1 (129344326).
2-Polyprenyl-6-methoxyphenol <=> 2-Polyprenyl-6-methoxy-1,4-benzoquinone. 2-Polyprenyl-6-methoxyphenol + Oxygen <=> 2-Polyprenyl-6-methoxy-1,4-benzoquinone + H2O (R08773, EC 1.14.13.-). Catalysed by 4-hydroxy-3-polyprenylbenzoate 5-hydroxylase / 2-methoxy-6-polyprenylphenol 4-hydroxylase: COQ6.
2-Polyprenyl-6-methoxy-1,4-benzoquinone <=> 2-Polyprenyl-3-methyl-6-methoxy-1,4-benzoquinone. 2-Polyprenyl-6-methoxy-1,4-benzoquinone + S-Adenosyl-L-methionine <=> 2-Polyprenyl-3-methyl-6-methoxy-1,4-benzoquinone + S-Adenosyl-L-homocysteine (R08774). Catalysed by 2-methoxy-6-polyprenyl-1,4-benzoquinol methylase: COQ5.
2-Polyprenyl-3-methyl-6-methoxy-1,4-benzoquinone <=> 2-Polyprenyl-3-methyl-5-hydroxy-6-methoxy-1,4-benzoquinone. 2-Polyprenyl-3-methyl-6-methoxy-1,4-benzoquinone + Reduced acceptor + Oxygen <=> 2-Polyprenyl-3-methyl-5-hydroxy-6-methoxy-1,4-benzoquinone + Acceptor + H2O (R08775, EC 1.14.13.-). Catalysed by 3-demethoxyubiquinol 3-hydroxylase: COQ7.
UDP-glucose <=> D-Glucose 1-phosphate. UDP-glucose + H2O <=> UMP + D-Glucose 1-phosphate (R00287, EC 3.6.1.9). Catalysed by ectonucleotide pyrophosphatase/phosphodiesterase family member 1/3: ENPP1, ENPP3.
Sucrose <=> D-Glucose + D-Fructose. Sucrose + H2O <=> D-Fructose + D-Glucose (R00801, EC 3.2.1.20). Catalysed by maltase-glucoamylase: SI; lysosomal alpha-glucosidase: GAA (129328876), 129338890; neutral alpha-glucosidase C: GANC (129323997).
D-Glucose 1-phosphate <=> alpha-D-Glucose 1,6-bisphosphate. 3-Phospho-D-glyceroyl phosphate + D-Glucose 1-phosphate <=> 3-Phospho-D-glycerate + alpha-D-Glucose 1,6-bisphosphate (R01660, EC 2.7.1.106). Catalysed by glucose-1,6-bisphosphate synthase: PGM2L1 (129325930).
alpha,alpha-Trehalose <=> D-Glucose. alpha,alpha-Trehalose + H2O <=> 2 D-Glucose (R00010, EC 3.2.1.28). Catalysed by alpha,alpha-trehalase: 129334149, TREH (129342128).
Cellobiose <=> D-Glucose. Cellobiose + H2O <=> 2 D-Glucose (R00306, EC 3.2.1.21). Catalysed by beta-glucosidase: 129343576; beta-glucosidase: 129343294.
Cellodextrin <=> Cellobiose. Cellodextrin + (n-2) H2O <=> (n-2) D-Glucose + Cellobiose (R02887, EC 3.2.1.21). Catalysed by beta-glucosidase: 129343576; beta-glucosidase: 129343294.
beta-D-Glucoside <=> D-Glucose. beta-D-Glucoside + H2O <=> D-Glucose + ROH (R03527, EC 3.2.1.21). Catalysed by beta-glucosidase: 129343576; beta-glucosidase: 129343294.
UDP-glucuronate <=> D-Glucuronate. UDP-glucuronate + H2O <=> UDP + D-Glucuronate (R08615, EC 2.4.1.17). Catalysed by glucuronosyltransferase: 129326452, 129337622, 129341711, 129341758, 129341817.
D-Glucuronolactone <=> D-Glucarate. D-Glucuronolactone + NAD+ + 2 H2O <=> D-Glucarate + NADH + H+ (R02957, EC 1.2.1.3). Catalysed by aldehyde dehydrogenase (NAD+): ALDH16A1, ALDH2, ALDH3A2; aldehyde dehydrogenase family 9 member A1: 129324783, 129324901, 129330169; aldehyde dehydrogenase family 7 member A1: ALDH7A1.
L-Arabitol <=> L-Arabinose. L-Arabitol + NAD+ <=> L-Arabinose + NADH + H+ (R01758, EC 1.1.1.21). Catalysed by aldehyde reductase: 129335706, 129335708.
L-Arabitol <=> L-Arabinose. L-Arabitol + NADP+ <=> L-Arabinose + NADPH + H+ (R01759, EC 1.1.1.21). Catalysed by aldehyde reductase: 129335706, 129335708.
(GlcNAc)3 (Man)3 (Asn)1 <=> (GlcNAc)3 (LFuc)1 (Man)3 (Asn)1. GDP-L-fucose + G00014 <=> GDP + G10770 (R09319, EC 2.4.1.68). Catalysed by glycoprotein 6-alpha-L-fucosyltransferase: FUT8.
(Gal)1 (GlcNAc)3 (LFuc)1 (Man)3 (Asn)1 <=> (Gal)1 (GlcNAc)2 (LFuc)1 (Man)3 (Asn)1. G13057 + H2O <=> N-Acetyl-D-glucosamine + G13058 (R09323, EC 3.2.1.52). Catalysed by hexosaminidase: HEXD (129329345), 129338413.
Indole-3-acetaldehyde <=> Indole-3-acetate. Indole-3-acetaldehyde + NAD+ + H2O <=> Indole-3-acetate + NADH + H+ (R02678, EC 1.2.1.3). Catalysed by aldehyde dehydrogenase (NAD+): ALDH16A1, ALDH2, ALDH3A2; aldehyde dehydrogenase family 9 member A1: 129324783, 129324901, 129330169; aldehyde dehydrogenase family 7 member A1: ALDH7A1.

This pathway is Metabolic pathways - Eublepharis macularius (Leopard gecko).
KEGG pathway emc01100
